Cardiolipin Biosynthesis CL(i-14:0/i-15:0/i-19:0/a-15:0) (SMP0062857, PW063813)

Organism: Homo sapiens
Category: Disease

Summary:
Cardiolipin (CL) is an important component of the inner mitochondrial membrane where it constitutes about 20% of the total lipid composition. It is essential for the optimal function of numerous enzymes that are involved in mitochondrial energy metabolism. (Wikipedia) Cardiolipin biosynthesis occurs mainly in the mitochondria, but there also exists an alternative synthesis route for CDP-diacylglycerol that takes place in the endoplasmic reticulum. This second route may supplement this pathway. All membrane-localized enzymes are coloured dark green in the image. First, dihydroxyacetone phosphate (or glycerone phosphate) from glycolysis is used by the cytosolic enzyme glycerol-3-phosphate dehydrogenase [NAD(+)] to synthesize sn-glycerol 3-phosphate. Second, the mitochondrial outer membrane enzyme glycerol-3-phosphate acyltransferase esterifies an acyl-group to the sn-1 position of sn-glycerol 3-phosphate to form 1-acyl-sn-glycerol 3-phosphate (lysophosphatidic acid or LPA). Third, the enzyme 1-acyl-sn-glycerol-3-phosphate acyltransferase converts LPA into phosphatidic acid (PA or 1,2-diacyl-sn-glycerol 3-phosphate) by esterifying an acyl-group to the sn-2 position of the glycerol backbone. PA is then transferred to the inner mitochondrial membrane to continue cardiolipin synthesis. Fourth, magnesium-dependent phosphatidate cytidylyltransferase catalyzes the conversion of PA into CDP-diacylglycerol. Fifth, CDP-diacylglycerol--glycerol-3-phosphate 3-phosphatidyltransferase synthesizes phosphatidylglycerophosphate (PGP). Sixth, phosphatidylglycerophosphatase and protein-tyrosine phosphatase dephosphorylates PGP to form phosphatidylglycerol (PG). Last, cardiolipin synthase catalyzes the synthesis of cardiolipin by transferring a phosphatidyl group from a second CDP-diacylglycerol to PG. It requires a divalent metal cation cofactor. Newly synthesized cardiolipins undergo remodeling, a process carried out by the enzyme tafazzin. A mutated tafazzin gene disrupts this post-synthetic remodeling and causes Barth syndrome (BTHS), an X-linked human disease (PMID: 16973164). BTHS patients seem to lack acyl specificity and consequently, many potential cardiolipin species can exist (PMID: 16226238).

Reactions:
1. NADH + Dihydroxyacetone phosphate + Hydrogen Ion => NAD + Glycerol 3-phosphate; enzyme: Glycerol-3-phosphate dehydrogenase [NAD(+)], cytoplasmic (GPD1)
2. Isotetradecanoyl-CoA + Glycerol 3-phosphate => Coenzyme A + LPA(i-14:0/0:0); enzyme: Glycerol-3-phosphate acyltransferase 1, mitochondrial (GPAM)
3. LPA(i-14:0/0:0) + Isopentadecanoyl-CoA => Coenzyme A + PA(i-14:0/i-15:0); enzyme: 1-acyl-sn-glycerol-3-phosphate acyltransferase epsilon (AGPAT5)
4. Cytidine triphosphate + PA(i-14:0/i-15:0) => CDP-DG(i-14:0/i-15:0) + Pyrophosphate; enzyme: Phosphatidate cytidylyltransferase 2 (CDS2); EC 2.7.7.41
5. CDP-DG(i-14:0/i-15:0) + Glycerol 3-phosphate => PGP(i-14:0/i-15:0) + Cytidine monophosphate; enzyme: CDP-diacylglycerol--glycerol-3-phosphate 3-phosphatidyltransferase, mitochondrial (PGS1); EC 2.7.8.5
6. PGP(i-14:0/i-15:0) + Water => PG(i-14:0/i-15:0) + Phosphate; enzyme: Phosphatidylglycerophosphatase and protein-tyrosine phosphatase 1 (PTPMT1)
7. PG(i-14:0/i-15:0) + CDP-DG(i-19:0/a-15:0) => Cytidine monophosphate + CL(i-14:0/i-15:0/i-19:0/a-15:0); enzyme: Cardiolipin synthase (CRLS1)

Linked pathways:
Glycolysis via Dihydroxyacetone phosphate

Proteins:
Phosphatidate cytidylyltransferase 2 (CDS2, O95674); Cardiolipin synthase (CRLS1, Q9UJA2); CDP-diacylglycerol--glycerol-3-phosphate 3-phosphatidyltransferase, mitochondrial (PGS1, Q32NB8); Glycerol-3-phosphate acyltransferase 1, mitochondrial (GPAM, Q9HCL2); Glycerol-3-phosphate dehydrogenase [NAD(+)], cytoplasmic (GPD1, P21695); Phosphatidylglycerophosphatase and protein-tyrosine phosphatase 1 (PTPMT1, Q8WUK0); 1-acyl-sn-glycerol-3-phosphate acyltransferase epsilon (AGPAT5, Q9NUQ2)

Metabolites:
CDP-DG(i-14:0/i-15:0); CDP-DG(i-19:0/a-15:0); CL(i-14:0/i-15:0/i-19:0/a-15:0); Coenzyme A; Cytidine monophosphate; Cytidine triphosphate; Dihydroxyacetone phosphate; Glycerol 3-phosphate; Hydrogen Ion; Isopentadecanoyl-CoA; Isotetradecanoyl-CoA; LPA(i-14:0/0:0); NAD; NADH; PA(i-14:0/i-15:0); PG(i-14:0/i-15:0); PGP(i-14:0/i-15:0); Phosphate; Pyrophosphate; Water

References:
PMID 16678169, PMID 21173190, PMID 22409430, PMID 18238778, PMID 16460752, PMID 24549054, PMID 7772607, PMID 14702039, PMID 17974005